Membrane Lipid Metabolism in an organism or community that the file does not name
Subsystem of iECABU_c1320 (pascalaldo/bigg_models_data), a genome-scale metabolic model of an organism or community that the file does not name. It holds 49 reactions and 15 genes.
The model file names no subsystems; reactions are grouped by the subsystem or pathway that their identifiers have in BiGG, VMH, KEGG or MetaCyc, so a group may be only a fragment of its pathway.

reaction | equation | compartment | EC | gene rule | PMID
acyl-CoA dehydrogenase (butanoyl-CoA) | Butanoyl-CoA + FAD ⇌ Crotonoyl-CoA + FADH2 | cytosol | 1.3.3.6, 1.3.8.1, 1.3.8.7 | ECABU_c03260 | -
3-hydroxyacyl-CoA dehydratase (3-hydroxybutanoyl-CoA) | (S)-3-Hydroxybutanoyl-CoA ⇌ Crotonoyl-CoA + H2O | cytosol | 4.2.1.150, 4.2.1.17, 4.2.1.55 | ECABU_c43480 or ECABU_c26730 | -
acyl-CoA dehydrogenase (hexanoyl-CoA) | FAD + Hexanoyl-CoA (n-C6:0CoA) ⇌ FADH2 + trans-Hex-2-enoyl-CoA | cytosol | 1.3.99.3 | ECABU_c03260 | -
3-hydroxyacyl-CoA dehydratase (3-hydroxyhexanoyl-CoA) | (S)-3-Hydroxyhexanoyl-CoA ⇌ H2O + trans-Hex-2-enoyl-CoA | cytosol | 4.2.1.17, 4.2.1.74 | ECABU_c43480 or ECABU_c26730 | -
acyl-CoA dehydrogenase (octanoyl-CoA) | FAD + Octanoyl-CoA (n-C8:0CoA) ⇌ FADH2 + trans-Oct-2-enoyl-CoA | cytosol | 1.3.3.6, 1.3.8.7, 1.3.8.8 | ECABU_c03260 | -
3-hydroxyacyl-CoA dehydratase (3-hydroxyoctanoyl-CoA) | (S)-3-Hydroxyoctanoyl-CoA ⇌ H2O + trans-Oct-2-enoyl-CoA | cytosol | 4.2.1.17, 4.2.1.74 | ECABU_c43480 or ECABU_c26730 | -
acyl-CoA dehydrogenase (decanoyl-CoA) | Decanoyl-CoA (n-C10:0CoA) + FAD ⇌ trans-Dec-2-enoyl-CoA + FADH2 | cytosol | 1.3.99.3 | ECABU_c03260 | -
3-hydroxyacyl-CoA dehydratase (3-hydroxydecanoyl-CoA) | (S)-3-Hydroxydecanoyl-CoA ⇌ trans-Dec-2-enoyl-CoA + H2O | cytosol | 4.2.1.17, 4.2.1.74 | ECABU_c43480 or ECABU_c26730 | -
acyl-CoA dehydrogenase (dodecanoyl-CoA) | Dodecanoyl-CoA (n-C12:0CoA) + FAD ⇌ trans-Dodec-2-enoyl-CoA + FADH2 | cytosol | 1.3.3.6, 1.3.8.7, 1.3.8.8 | ECABU_c03260 | -
3-hydroxyacyl-CoA dehydratase (3-hydroxydodecanoyl-CoA) | (S)-3-Hydroxydodecanoyl-CoA ⇌ trans-Dodec-2-enoyl-CoA + H2O | cytosol | 4.2.1.17, 4.2.1.74 | ECABU_c43480 or ECABU_c26730 | -
acyl-CoA dehydrogenase (tetradecanoyl-CoA) | FAD + Tetradecanoyl-CoA (n-C14:0CoA) ⇌ FADH2 + trans-Tetradec-2-enoyl-CoA | cytosol | 1.3.3.6, 1.3.8.7, 1.3.8.8 | ECABU_c03260 | -
3-cis-2-trans-enoyl-CoA isomerase | Tetradecenoyl-CoA (n-C14:1CoA) ⇌ trans-Tetradec-2-enoyl-CoA | cytosol | 5.3.3.8 | ECABU_c43480 | -
3-hydroxyacyl-CoA dehydratase (3-hydroxytetradecanoyl-CoA) | (S)-3-Hydroxytetradecanoyl-CoA ⇌ H2O + trans-Tetradec-2-enoyl-CoA | cytosol | 4.2.1.17, 4.2.1.74 | ECABU_c43480 or ECABU_c26730 | -
acyl-CoA dehydrogenase (octadecanoyl-CoA) | FAD + Stearoyl-CoA (n-C18:0CoA) ⇌ FADH2 + trans-Octadec-2-enoyl-CoA | cytosol | - | ECABU_c03260 | -
3-cis-2-trans-enoyl-CoA isomerase | Octadecenoyl-CoA (n-C18:1CoA) ⇌ trans-Octadec-2-enoyl-CoA | cytosol | 5.3.3.8 | ECABU_c43480 | -
3-hydroxyacyl-CoA dehydratase (3-hydroxyoctadecanoyl-CoA) | (S)-3-Hydroxyoctadecanoyl-CoA ⇌ H2O + trans-Octadec-2-enoyl-CoA | cytosol | 4.2.1.134, 4.2.1.17 | ECABU_c43480 or ECABU_c26730 | -
3-cis-2-trans-enoyl-CoA isomerase | Hexadecenoyl-CoA (n-C16:1CoA) ⇌ trans-Hexadec-2-enoyl-CoA | cytosol | 5.3.3.8 | ECABU_c43480 | -
acyl-CoA dehydrogenase (hexadecanoyl-CoA) | FAD + Palmitoyl-CoA (n-C16:0CoA) ⇌ FADH2 + trans-Hexadec-2-enoyl-CoA | cytosol | 1.3.3.6, 1.3.8.7, 1.3.8.8 | ECABU_c03260 | -
3-hydroxyacyl-CoA dehydratase (3-hydroxyhexadecanoyl-CoA) | (S)-3-Hydroxyhexadecanoyl-CoA ⇌ H2O + trans-Hexadec-2-enoyl-CoA | cytosol | 4.2.1.17, 4.2.1.74 | ECABU_c43480 or ECABU_c26730 | -
acetyl-CoA C-acetyltransferase | 2 Acetyl-CoA ⇌ Acetoacetyl-CoA + CoA | cytosol | 2.3.1.9 | ECABU_c25600 or ECABU_c26740 or ECABU_c43470 | -
3-hydroxyacyl-CoA dehydrogenase (acetoacetyl-CoA) | Acetoacetyl-CoA + H+ + NADH ⇌ (S)-3-Hydroxybutanoyl-CoA + NAD+ | cytosol | 1.1.1.35 | ECABU_c43480 or ECABU_c26730 | -
3 hydroxyacyl CoA dehydrogenase acetoacetyl CoA | (S)-3-Hydroxybutanoyl-CoA + NAD+ → Acetoacetyl-CoA + H+ + NADH | cytosol | 1.1.1.35 | ECABU_c43480 or ECABU_c26730 | -
acetyl-CoA C-acyltransferase (butanoyl-CoA) (r) | Acetyl-CoA + Butanoyl-CoA ⇌ 3-Oxohexanoyl-CoA + CoA | cytosol | 2.3.1.16, 2.3.1.9 | ECABU_c26740 or ECABU_c43470 | -
3-hydroxyacyl-CoA dehydrogenase (3-oxohexanoyl-CoA) | 3-Oxohexanoyl-CoA + H+ + NADH ⇌ (S)-3-Hydroxyhexanoyl-CoA + NAD+ | cytosol | 1.1.1.211, 1.1.1.35 | ECABU_c43480 or ECABU_c26730 | -
3 hydroxyacyl CoA dehydrogenase 3 oxohexanoyl CoA | (S)-3-Hydroxyhexanoyl-CoA + NAD+ → 3-Oxohexanoyl-CoA + H+ + NADH | cytosol | 1.1.1.211, 1.1.1.35 | ECABU_c43480 or ECABU_c26730 | -
acetyl-CoA C-acyltransferase (hexanoyl-CoA) (r) | Acetyl-CoA + Hexanoyl-CoA (n-C6:0CoA) ⇌ 3-Oxooctanoyl-CoA + CoA | cytosol | 2.3.1.9 | ECABU_c26740 or ECABU_c43470 | -
3-hydroxyacyl-CoA dehydrogenase (3-oxooctanoyl-CoA) | 3-Oxooctanoyl-CoA + H+ + NADH ⇌ (S)-3-Hydroxyoctanoyl-CoA + NAD+ | cytosol | 1.1.1.211, 1.1.1.35 | ECABU_c43480 or ECABU_c26730 | -
3 hydroxyacyl CoA dehydrogenase 3 oxooctanoyl CoA | (S)-3-Hydroxyoctanoyl-CoA + NAD+ → 3-Oxooctanoyl-CoA + H+ + NADH | cytosol | 1.1.1.211, 1.1.1.35 | ECABU_c26730 or ECABU_c43480 | -
acetyl-CoA C-acyltransferase (octanoyl-CoA) (r) | Acetyl-CoA + Octanoyl-CoA (n-C8:0CoA) ⇌ 3-Oxodecanoyl-CoA + CoA | cytosol | 2.3.1.16, 2.3.1.9 | ECABU_c26740 or ECABU_c43470 | -
3-hydroxyacyl-CoA dehydrogenase (3-oxodecanoyl-CoA) | 3-Oxodecanoyl-CoA + H+ + NADH ⇌ (S)-3-Hydroxydecanoyl-CoA + NAD+ | cytosol | 1.1.1.211, 1.1.1.35 | ECABU_c43480 or ECABU_c26730 | -
3 hydroxyacyl CoA dehydrogenase 3 oxodecanoyl CoA | (S)-3-Hydroxydecanoyl-CoA + NAD+ → 3-Oxodecanoyl-CoA + H+ + NADH | cytosol | 1.1.1.211, 1.1.1.35 | ECABU_c43480 or ECABU_c26730 | -
acetyl-CoA C-acyltransferase (decanoyl-CoA) (r) | Acetyl-CoA + Decanoyl-CoA (n-C10:0CoA) ⇌ 3-Oxododecanoyl-CoA + CoA | cytosol | 2.3.1.9 | ECABU_c26740 or ECABU_c43470 | -
3-hydroxyacyl-CoA dehydrogenase (3-oxododecanoyl-CoA) | 3-Oxododecanoyl-CoA + H+ + NADH ⇌ (S)-3-Hydroxydodecanoyl-CoA + NAD+ | cytosol | 1.1.1.211, 1.1.1.35 | ECABU_c43480 or ECABU_c26730 | -
3 hydroxyacyl CoA dehydrogenase 3 oxododecanoyl CoA | (S)-3-Hydroxydodecanoyl-CoA + NAD+ → 3-Oxododecanoyl-CoA + H+ + NADH | cytosol | 1.1.1.211, 1.1.1.35 | ECABU_c43480 or ECABU_c26730 | -
acetyl-CoA C-acyltransferase (dodecanoyl-CoA) (r) | Acetyl-CoA + Dodecanoyl-CoA (n-C12:0CoA) ⇌ 3-Oxotetradecanoyl-CoA + CoA | cytosol | 2.3.1.16, 2.3.1.9 | ECABU_c26740 or ECABU_c43470 | -
3-hydroxyacyl-CoA dehydrogenase (3-oxotetradecanoyl-CoA) | 3-Oxotetradecanoyl-CoA + H+ + NADH ⇌ (S)-3-Hydroxytetradecanoyl-CoA + NAD+ | cytosol | 1.1.1.211, 1.1.1.35 | ECABU_c43480 or ECABU_c26730 | -
3 hydroxyacyl CoA dehydrogenase 3 oxotetradecanoyl CoA | (S)-3-Hydroxytetradecanoyl-CoA + NAD+ → 3-Oxotetradecanoyl-CoA + H+ + NADH | cytosol | 1.1.1.211, 1.1.1.35 | ECABU_c43480 or ECABU_c26730 | -
acetyl-CoA C-acyltransferase (tetradecanoyl-CoA) (r) | Acetyl-CoA + Tetradecanoyl-CoA (n-C14:0CoA) ⇌ 3-Oxohexadecanoyl-CoA + CoA | cytosol | 2.3.1.155, 2.3.1.16, 2.3.1.9 | ECABU_c26740 or ECABU_c43470 | -
3-hydroxyacyl-CoA dehydrogenase (3-oxohexadecanoyl-CoA) | 3-Oxohexadecanoyl-CoA + H+ + NADH ⇌ (S)-3-Hydroxyhexadecanoyl-CoA + NAD+ | cytosol | 1.1.1.211, 1.1.1.35 | ECABU_c43480 or ECABU_c26730 | -
3 hydroxyacyl CoA dehydrogenase 3 oxohexadecanoyl CoA | (S)-3-Hydroxyhexadecanoyl-CoA + NAD+ → 3-Oxohexadecanoyl-CoA + H+ + NADH | cytosol | 1.1.1.211, 1.1.1.35 | ECABU_c43480 or ECABU_c26730 | -
acetyl-CoA acyltransferase (hexadecanoyl-CoA), (r) | 3-Oxooctadecanoyl-CoA + CoA ⇌ Acetyl-CoA + Palmitoyl-CoA (n-C16:0CoA) | cytosol | - | ECABU_c26740 or ECABU_c43470 | -
acetyl-CoA carboxylase | Acetyl-CoA + ATP + Bicarbonate → ADP + H+ + Malonyl-CoA + Phosphate | cytosol | 6.4.1.2 | ECABU_c01980 and ECABU_c26490 and ECABU_c36640 and ECABU_c36650 | -
Malonyl-CoA-ACP transacylase | acyl carrier protein + Malonyl-CoA ⇌ CoA + Malonyl-[acyl-carrier protein] | cytosol | 2.3.1.-, 2.3.1.0, 2.3.1.39 | acpP and ECABU_c13050 | -
beta-ketoacyl-ACP synthase | Acetyl-ACP + H+ + Malonyl-[acyl-carrier protein] → acyl carrier protein + Acetoacetyl-ACP + CO2 | cytosol | 2.3.1.-, 2.3.1.179, 2.3.1.180 | ECABU_c26560 or ECABU_c13085 | -
Acetyl-CoA ACP transacylase | acyl carrier protein + Acetyl-CoA ⇌ Acetyl-ACP + CoA | cytosol | 2.3.1.-, 2.3.1.179, 2.3.1.180 | acpP and ECABU_c13040 | -
beta-ketoacyl-ACP synthase (2) | Acetyl-CoA + H+ + Malonyl-[acyl-carrier protein] → Acetoacetyl-ACP + CO2 + CoA | cytosol | 2.3.1.180 | ECABU_c13040 | -
Malonyl-ACP decarboxylase | H+ + Malonyl-[acyl-carrier protein] → Acetyl-ACP + CO2 | cytosol | 2.3.1, 4.1.1.87 | ECABU_c26560 | -
3-hydroxyacyl-CoA dehydrogenase (3-oxooctadecanoyl-CoA), peroxisomal | 3-Oxooctadecanoyl-CoA + H+ + NADH ⇌ (S)-3-Hydroxyoctadecanoyl-CoA + NAD+ | cytosol | 1.1.1.35 | ECABU_c43480 or ECABU_c26730 | -
3 hydroxyacyl CoA dehydrogenase 3 oxooctadecanoyl CoA | (S)-3-Hydroxyoctadecanoyl-CoA + NAD+ → 3-Oxooctadecanoyl-CoA + H+ + NADH | cytosol | 1.1.1.35 | ECABU_c43480 or ECABU_c26730 | -